heme b biosynthesis II (oxygen-independent) in Ectocarpus
Subsystem of 16bestgem Ectocarpus sp6 SP, a genome-scale metabolic model of Ectocarpus. It holds 3 reactions and 9 genes.

reaction | equation | compartment | EC | gene rule | PMID
PROTOHEMEFERROCHELAT-RXN: Protoporphyrin ferro-lyase | protoheme + 2 H+ ⇌ protoporphyrin IX + Fe2+ | cytosol | - | (Ecto_sp6_S_contig25_7650_1) or (Ecto_sp6_S_contig4_11367_1) or (Ecto_sp6_S_contig27_8118_1) or (Ecto_sp6_S_contig62_15074_1) | -
UROGENDECARBOX-RXN: Uroporphyrinogen-III carboxy-lyase | uroporphyrinogen-III + 4 H+ → coproporphyrinogen III + 4 CO2 | cytosol | - | (Ecto_sp6_S_contig61_14930_1) or (Ecto_sp6_S_contig43_12217_1) or (Ecto_sp6_S_contig43_12220_1) or (Ecto_sp6_S_contig42_12086_1) | -
HEMN-RXN: coproporphyrinogen-III:S-adenosyl-L-methionine | 2 S-adenosyl-L-methionine + coproporphyrinogen III → protoporphyrinogen IX + 2 CO2 + 2 L-methionine + 2 5'-deoxyadenosine | cytosol | - | Ecto_sp6_S_contig120_2230_1 | -